AGORA2 Clostridium perfringens SM101: Arginine and proline metabolism
Organism: Clostridium perfringens SM101
13 reactions and 13 genes.

1. 5-deoxyadenosine nuclosidase (5DOAN)
   5-Deoxyadenosine + H2O => 5-deoxyribose + Adenine  (cytosol)

2. Adenosylmethionine Decarboxylase (ADMDC), EC 4.1.1.50
   S-Adenosyl-L-methionine + H+ => S-Adenosylmethioninamine + CO2  (cytosol)
   Genes: CPR_RS02650

3. Arginine deiminase (ARGDA), EC 3.5.3.6
   L-arginine + H2O => L-citrulline + Ammonium  (cytosol)
   Genes: CPR_RS00845

4. arginine decarboxylase (ARGDC), EC 4.1.1.19
   L-arginine + H+ => agmatinium(2+) + CO2  (cytosol)
   Genes: CPR_RS02655

5. agmatinase (AGMT), EC 3.5.3.11
   agmatinium(2+) + H2O => Putrescine + Urea  (cytosol)
   Genes: CPR_RS02665

6. Carbamate kinase (CBMKr), EC 2.7.2.2
   ATP + CO2 + Ammonium <=> ADP + Carbamoyl phosphate + 2 H+  (cytosol)
   Genes: CPR_RS00860

7. L-Erythro-4-Hydroxyglutamate:2-Oxoglutarate Aminotransferase (EHGLAT), EC 2.6.1.1
   2-Oxoglutarate + erythro-4-hydroxy-L-glutamate(1-) => 4-hydroxy-2-oxoglutarate(2-) + L-glutamate  (cytosol)
   Genes: CPR_RS01815 or CPR_RS09625 or CPR_RS08200

8. 2-dehydro-3-deoxy-phosphogluconate aldolase (DDPGA), EC 4.1.2.14
   4-hydroxy-2-oxoglutarate(2-) <=> glyoxylate + Pyruvate  (cytosol)
   Genes: CPR_RS02050 and CPR_RS02050

9. glutamate 5-kinase (GLU5K), EC 2.7.2.11
   ATP + L-glutamate => ADP + L-Glutamate 5-phosphate  (cytosol)
   Genes: 289380.15.2504.peg

10. Glutamate-5-semialdehyde dehydrogenase, reversible (G5SDr), EC 1.2.1.41
   L-Glutamate 5-phosphate + H+ + NADPH <=> L-Glutamate 5-semialdehyde + NADP+ + phosphate  (cytosol)
   Genes: 289380.15.2503.peg

11. methylthioadenosine nucleosidase (MTAN), EC 3.2.2.16
   5-Methylthioadenosine + H2O => 5-Methylthio-D-ribose + Adenine  (cytosol)
   Genes: CPR_RS00350 and CPR_RS00350

12. L-ProlineNADP+ 5-oxidoreductase (P5CRyr), EC 1.5.1.2
   NADP+ + L-proline <=> 1-Pyrroline-5-carboxylate + 2 H+ + NADPH  (cytosol)
   Genes: CPR_RS13245

13. L-ProlineNAD+ 5-Oxidoreductase (PRO1x), EC 1.5.1.2, 1.5.99.8
   NAD+ + L-proline => 1-Pyrroline-5-carboxylate + 2 H+ + NADH  (cytosol)
   Genes: CPR_RS13245

Genes: CPR_RS02650, CPR_RS02665, CPR_RS00845, CPR_RS02655, CPR_RS00860, CPR_RS02050, CPR_RS01815, CPR_RS09625, CPR_RS08200, 289380.15.2503.peg, 289380.15.2504.peg, CPR_RS00350, CPR_RS13245